Cysteine and methionine metabolism in Gallibacterium anatis UMN179
Subsystem of KBase model GCF_000209675.1, a genome-scale metabolic model of Gallibacterium anatis UMN179. It holds 15 reactions and 10 genes.
The model file names no subsystems; reactions are grouped by the subsystem or pathway that their identifiers have in BiGG, VMH, KEGG or MetaCyc, so a group may be only a fragment of its pathway.

1. acetyl-CoA:L-serine O-acetyltransferase (rxn00423_c0), EC 2.3.1.30
   Acetyl-CoA + L-Serine → CoA + O-Acetyl-L-serine  (cytosol)
   Genes: UMN179_RS05030

2. O3-acetyl-L-serine:hydrogen-sulfide 2-amino-2-carboxyethyltransferase (rxn00649_c0), EC 2.5.1.47, 2.5.1.65
   H2S + O-Acetyl-L-serine → Acetate + L-Cysteine  (cytosol)
   Genes: UMN179_RS02605

3. O-Acetyl-L-homoserine succinate-lyase (adding cysteine) (rxn02302_c0), EC 2.5.1.48
   L-Cysteine + O-Acetyl-L-homoserine ⇌ Acetate + H+ + Cystathionine  (cytosol)
   Genes: UMN179_RS02510

4. L-Cysteine hydrogen-sulfide-lyase (deaminating; pyruvate-forming) (rxn00566_c0), EC 4.1.99.1, 4.4.1.1, 4.4.1.28
   H2O + L-Cysteine → NH3 + Pyruvate + H+ + H2S  (cytosol)
   Genes: UMN179_RS08585

5. O4-succinyl-L-homoserine:hydrogen sulfide S-(3-amino-3-carboxypropyl)transferase (rxn05957_c0), EC 2.5.1.-, 2.5.1.48
   H2S + O-Succinyl-L-homoserine → Succinate + Homocysteine  (cytosol)
   Genes: UMN179_RS07600

6. 5-Methyltetrahydropteroyltri-L-glutamate:L-homocysteine S-methyltransferase (rxn03052_c0), EC 2.1.1.14
   Homocysteine + 5-Methyltetrahydropteroyltri-L-glutamate ⇌ L-Methionine + Tetrahydropteroyltri-L-glutamate  (cytosol)
   Genes: UMN179_RS01900

7. ATP:L-methionine S-adenosyltransferase (rxn00126_c0), EC 2.5.1.6
   H2O + ATP + L-Methionine → Phosphate + PPi + S-Adenosyl-L-methionine + H+  (cytosol)
   Genes: UMN179_RS02900

8. L-methionine:oxidized-thioredoxin S-oxidoreductase (rxn06077_c0), EC 1.8.4.13, 1.8.4.14
   H2O + L-Methionine + trdox ⇌ L-Methionine S-oxide + trdrd  (cytosol)
   Genes: UMN179_RS10970

9. O-acetyl-L-homoserine acetate-lyase (L-homocysteine forming) (rxn06078_c0)
   H2S2O3 + O-Acetyl-L-homoserine + trdrd → Acetate + H+ + Sulfite + Homocysteine + trdox  (cytosol)
   Genes: UMN179_RS07600

10. 5-Methyltetrahydrofolate:L-homocysteine S-methyltransferase (rxn00693_c0), EC 2.1.1.13
   Homocysteine + 5-Methyltetrahydrofolate → L-Methionine + Tetrahydrofolate  (cytosol)

11. O-acetyl-L-homoserine:hydrogen sulfide S-(3-amino-3-carboxypropyl)transferase (rxn00952_c0), EC 2.5.1.49, 4.2.99.10
   H2S + O-Acetyl-L-homoserine → Acetate + Homocysteine  (cytosol)
   Genes: UMN179_RS07600

12. Methylthioadenosine methylthioribohydrolase (rxn01021_c0), EC 3.2.2.16, 3.2.2.9
   H2O + 5-Methylthioadenosine ⇌ Adenine + 5-Methylthio-D-ribose  (cytosol)
   Genes: UMN179_RS09500

13. S-Adenosyl-L-homocysteine homocysteinylribohydrolase (rxn00143_c0), EC 3.2.2.9
   H2O + S-Adenosyl-homocysteine ⇌ Adenine + S-Ribosylhomocysteine  (cytosol)
   Genes: UMN179_RS09500

14. O-Succinyl-L-homoserine succinate-lyase (deaminating; 2-oxobutanoate-forming) (rxn00740_c0), EC 2.5.1.48, 4.3.1.-
   H2O + O-Succinyl-L-homoserine → NH3 + Succinate + H+ + 2-Oxobutyrate  (cytosol)
   Genes: UMN179_RS02510

15. Acetyl-CoA:L-homoserine O-acetyltransferase (rxn01303_c0), EC 2.3.1.31
   Acetyl-CoA + L-Homoserine → CoA + O-Acetyl-L-homoserine  (cytosol)
   Genes: UMN179_RS00380